Path2Models BMID000000141366: Steroid biosynthesis
Organism: Staphylococcus saprophyticus subsp. saprophyticus (strain ATCC 15305 / DSM 20229)
2 reactions and 1 gene.
The model assigns no subsystems; reactions are grouped by the KEGG pathway of their KEGG reaction, so a group may be only a fragment of its pathway. Arrows are two-way because the pipeline did not curate directions.

- 2 Farnesyl diphosphate <=> diphosphate(3-) + presqualene diphosphate in the intracellular. farnesyl-diphosphate:farnesyl-diphosphate farnesyltransferase (EC 2.5.1.-, 2.5.1.103, 2.5.1.21, 2.5.1.96), encoded by SSP_RS05645.
- H(+) + presqualene diphosphate + NADPH <=> diphosphate(3-) + squalene + NADP(+) in the intracellular. presqualene-diphosphate diphosphate-lyase (reducing, squalene-forming) (EC 1.3.1.-, 1.3.1.96, 2.5.1.21), encoded by SSP_RS05645.